AGORA 1.03 Neisseria mucosa ATCC 25996: Ubiquinone and other terpenoid-quinone biosynthesis
Organism: Neisseria mucosa ATCC 25996
16 reactions and 11 genes.

1. oxidoreductase
   2-Octaprenyl-3-methyl-6-methoxy-1,4-benzoquinone + Nicotinamide adenine dinucleotide phosphate - reduced + O2 -> Water + Nicotinamide adenine dinucleotide phosphate + 2-Octaprenyl-3-methyl-5-hydroxy-6-methoxy-1,4-benzoquinone  (cytosol)
   Genes: g.2185.peg.1172

2. S-adenosylmethione:2-demthylmenaquinole methyltransferase (menaquinone 8), EC 2.1.1.163
   2-Demethylmenaquinol 8 + S-Adenosyl-L-methionine -> S-Adenosyl-L-homocysteine + proton + Menaquinol 8  (cytosol)
   Genes: 546266.6.peg.1679

3. S-adenosylmethione:2-demthylmenaquinone methyltransferase (menaquinone 8)
   2-Demethylmenaquinone 8 + S-Adenosyl-L-methionine <-> S-Adenosyl-L-homocysteine + proton + Menaquinone 8  (cytosol)
   Genes: g.2185.peg.362

4. 2-heptaprenyl-1,4-naphthoquinone methyltransferase (EC 2.1.1.163)
   S-Adenosyl-L-methionine + Demethylphylloquinone <-> S-Adenosyl-L-homocysteine + proton + phylloquinone  (cytosol)
   Genes: g.2185.peg.362

5. Chorismate pyruvate lyase, EC 4.1.3.40
   chorismate -> 4-hydroxybenzoate + pyruvate  (cytosol)
   Genes: 546266.6.peg.584

6. Hydroxybenzoate octaprenyltransferase, EC 2.5.1.39
   4-hydroxybenzoate + all-trans-Octaprenyl diphosphate -> 3-Octaprenyl-4-hydroxybenzoate + Diphosphate  (cytosol)
   Genes: 546266.6.peg.2050

7. Octaprenyl-hydroxybenzoate decarboxylase, EC 4.1.1.98
   3-Octaprenyl-4-hydroxybenzoate + proton -> 2-Octaprenylphenol + carbon dioxide  (cytosol)
   Genes: 546266.6.peg.2389 and 546266.6.peg.539

8. R04987
   2-Octaprenylphenol + proton + Nicotinamide adenine dinucleotide phosphate - reduced + O2 -> 2-Octaprenyl-6-hydroxyphenol + Water + Nicotinamide adenine dinucleotide phosphate  (cytosol)
   Genes: g.2185.peg.1182

9. 2-octaprenyl-6-hydroxyphenol methylase, EC 2.1.1.222
   2-Octaprenyl-6-hydroxyphenol + S-Adenosyl-L-methionine -> 2-Octaprenyl-6-methoxyphenol + S-Adenosyl-L-homocysteine + proton  (cytosol)
   Genes: 546266.6.peg.2296

10. 2-octaprenyl-6-methoxyphenol hydroxylase (anaerobic)
   2-Octaprenyl-6-methoxyphenol + 2 ATP + 3 Water + Nicotinamide adenine dinucleotide -> 2-Octaprenyl-6-methoxy-1,4-benzoquinol + 2 ADP + 3 proton + Nicotinamide adenine dinucleotide - reduced + 2 hydrogenphosphate  (cytosol)

11. 2-Octaprenyl-6-methoxy-benzoquinol methylase, EC 2.1.1.201
   2-Octaprenyl-6-methoxy-1,4-benzoquinol + S-Adenosyl-L-methionine -> 2-Octaprenyl-3-methyl-6-methoxy- 1,4-benzoquinol + S-Adenosyl-L-homocysteine + proton  (cytosol)
   Genes: 546266.6.peg.1679

12. 2-Octaprenyl-3-methyl-6-methoxy-1,4-benzoquinol hydroxylase
   2-Octaprenyl-3-methyl-6-methoxy- 1,4-benzoquinol + 0.5 O2 -> 2-Octaprenyl-3-methyl-5-hydroxy-6-methoxy-1,4-benzoquinol  (cytosol)
   Genes: 546266.6.peg.2132

13. 3-Dimethylubiquinonol 3-methyltransferase, EC 2.1.1.64
   2-Octaprenyl-3-methyl-5-hydroxy-6-methoxy-1,4-benzoquinol + S-Adenosyl-L-methionine -> S-Adenosyl-L-homocysteine + proton + Ubiquinol-8  (cytosol)
   Genes: 546266.6.peg.2296

14. 2-Octaprenyl-3-methyl-6-methoxy-1,4-benzoquinol hydroxylase (anaerobic)
   2-Octaprenyl-3-methyl-6-methoxy- 1,4-benzoquinol + 2 ATP + 3 Water + Nicotinamide adenine dinucleotide -> 2-Octaprenyl-3-methyl-5-hydroxy-6-methoxy-1,4-benzoquinol + 2 ADP + 3 proton + Nicotinamide adenine dinucleotide - reduced + 2 hydrogenphosphate  (cytosol)

15. 2-Octaprenylphenol hydroxylase
   2-Octaprenylphenol + 0.5 O2 -> 2-Octaprenyl-6-hydroxyphenol  (cytosol)
   Genes: 546266.6.peg.2464

16. 2-Octaprenylphenol hydroxylase (anaerobic)
   2-Octaprenylphenol + 2 ATP + 3 Water + Nicotinamide adenine dinucleotide -> 2-Octaprenyl-6-hydroxyphenol + 2 ADP + 3 proton + Nicotinamide adenine dinucleotide - reduced + 2 hydrogenphosphate  (cytosol)

Genes: g.2185.peg.1172, 546266.6.peg.1679, g.2185.peg.362, 546266.6.peg.584, 546266.6.peg.2296, 546266.6.peg.2050, g.2185.peg.1182, 546266.6.peg.2132, 546266.6.peg.2389, 546266.6.peg.539, 546266.6.peg.2464